Organism: Homo sapiens
Category: Metabolic

## Description
A triglyceride (TG, triacylglycerol, TAG, or triacylglyceride) is an ester derived from glycerol and three fatty acids. Triglycerides are the main constituents of body fat in humans and other animals, as well as vegetable fat. They are also present in the blood to enable the bidirectional transference of adipose fat and blood glucose from the liver, and are a major component of human skin oils. (Wikipedia) De novo biosynthesis of triglycerides is also known as the phosphatidic acid pathway, and it is mainly associated with the liver and adipose tissue. All membrane-localized enzymes are coloured dark green in the image. First, dihydroxyacetone phosphate (or glycerone phosphate) from glycolysis is used by the cytosolic enzyme glycerol-3-phosphate dehydrogenase [NAD(+)] to synthesize sn-glycerol 3-phosphate. Second, the mitochondrial outer membrane enzyme glycerol-3-phosphate acyltransferase esterifies an acyl-group to the sn-1 position of sn-glycerol 3-phosphate to form 1-acyl-sn-glycerol 3-phosphate (lysophosphatidic acid or LPA). The next three steps are localized to the endoplasmic reticulum membrane. The enzyme 1-acyl-sn-glycerol-3-phosphate acyltransferase converts LPA into phosphatidic acid (1,2-diacyl-sn-glycerol 3-phosphate) by esterifying an acyl-group to the sn-2 position of the glycerol backbone. Next, magnesium-dependent phosphatidate phosphatase catalyzes the conversion of phosphatidic acid into diacylglycerol. Last, the enzyme diacylglycerol O-acyltransferase synthesizes triacylglycerol from diacylglycerol and a fatty acyl-CoA.

## Proteins
1-acyl-sn-glycerol-3-phosphate acyltransferase alpha (AGPAT1, Q99943); Diacylglycerol O-acyltransferase 1 (DGAT1, O75907); Glycerol-3-phosphate acyltransferase 1, mitochondrial (GPAM, Q9HCL2); Glycerol-3-phosphate dehydrogenase [NAD(+)], cytoplasmic (GPD1, P21695); Phosphatidate phosphatase LPIN1 (LPIN1, Q14693)

## Metabolites
Arachidonyl-CoA; Coenzyme A; DG(20:4(5Z,8Z,11Z,14Z)/18:1(9Z)/0:0); Dihydroxyacetone phosphate; Eicosapentaenoyl-CoA; Glycerol 3-phosphate; Hydrogen Ion; LPA(20:4(5Z,8Z,11Z,14Z)/0:0); NAD; NADH; Oleoyl-CoA; PA(20:4(5Z,8Z,11Z,14Z)/18:1(9Z)); Phosphate; TG(20:4(5Z,8Z,11Z,14Z)/18:1(9Z)/20:5(5Z,8Z,11Z,14Z,17Z))[iso3]; Water

## Reactions
1. NADH + Dihydroxyacetone phosphate + Hydrogen Ion => NAD + Glycerol 3-phosphate; catalyst: Glycerol-3-phosphate dehydrogenase [NAD(+)], cytoplasmic (GPD1)
2. Arachidonyl-CoA + Glycerol 3-phosphate => Coenzyme A + LPA(20:4(5Z,8Z,11Z,14Z)/0:0); catalyst: Glycerol-3-phosphate acyltransferase 1, mitochondrial (GPAM)
3. LPA(20:4(5Z,8Z,11Z,14Z)/0:0) + Oleoyl-CoA => Coenzyme A + PA(20:4(5Z,8Z,11Z,14Z)/18:1(9Z)); catalyst: 1-acyl-sn-glycerol-3-phosphate acyltransferase alpha (AGPAT1)
4. PA(20:4(5Z,8Z,11Z,14Z)/18:1(9Z)) + Water => Phosphate + DG(20:4(5Z,8Z,11Z,14Z)/18:1(9Z)/0:0); catalyst: Phosphatidate phosphatase LPIN1 (LPIN1)
5. Eicosapentaenoyl-CoA + DG(20:4(5Z,8Z,11Z,14Z)/18:1(9Z)/0:0) => Coenzyme A + TG(20:4(5Z,8Z,11Z,14Z)/18:1(9Z)/20:5(5Z,8Z,11Z,14Z,17Z))[iso3]; catalyst: Diacylglycerol O-acyltransferase 1 (DGAT1)

## Linked pathways
Glycolysis via Dihydroxyacetone phosphate

## References
PMID 18238778, PMID 21873652, PMID 16214399, PMID 8944226, PMID 24549054, PMID 7772607, PMID 14702039, PMID 17974005

Pathway: De Novo Triacylglycerol Biosynthesis TG(20:4(5Z,8Z,11Z,14Z)/18:1(9Z)/20:5(5Z,8Z,11Z,14Z,17Z)) (SMP0016137, PW017012)